One subsystem of Generated by homology with MetaCyc database (JunGeng/Microbiota-D3), a genome-scale metabolic model of Streptococcus mutans UA159: 8 reactions and 3 genes.

reaction | equation | compartment | EC | gene rule | PMID
(R)3-hydroxydecenoyl-[acp]-[acyl-carrier protein]hydro-lyase (trans-Delta2-decenoyl-[acyl-carrier-protein]-forming);(R)-3-hydroxydecanoyl-[acp] dehydratase;(3R)-3-hydroxydecanoyl-[acyl-carrier protein] dehydratase;3-hydroxydecanoyl-[acp] dehydrase;(3R)-3-hydroxydecanoyl-[acp] dehydratase;3-hydroxydecanoyl-[acyl-carrier-protein] dehydratase | (R)-3-Hydroxydecanoyl-[acyl-carrier protein] → O-(S-2E-decenoylpantetheine-4'-phosphoryl)-L-serine residue + H2O | system | 2.3.1.86, 2.3.1.85, 4.2.1.59 | NP_722064.1 | -
(3R)-3-hydroxymyristoyl-[acyl-carrier protein] dehydratase;(R)-3-hydroxymyristoyl-[acp] dehydratase;(R)3-hydroxymyristoyl-[acp]-[acyl-carrier protein]hydro-lyase (trans-tetradeca-2-enoyl-[acyl-carrier-protein]-forming) | HMA → (2E)-Tetradecenoyl-[acp] + H2O | system | 2.3.1.86, 2.3.1.85, 4.2.1.59 | NP_722064.1 | -
3-hydroxyacyl-ACP dehydratase, mitochondrial;(3R)-3-hydroxybutanoyl-[acyl-carrier-protein] dehydrase;(R)-3-hydroxybutanoyl-[acyl-carrier protein] hydro-lyase;(R)-3-hydroxybutanoyl-[acp] dehydratase;(3R)-3-hydroxybutanoyl-[acyl-carrier protein] dehydratase | Beta-3-hydroxybutyryl-ACPs → Crotonyl-ACPs + H2O | system | 2.3.1.86, 2.3.1.85, 4.2.1.59 | NP_722064.1 | -
crotonyl-[acyl-carrier-protein] reductase (NADH);crotonyl-[acp] reductase | Crotonyl-ACPs + NADH + H+ → Butyryl-ACP + NAD+ | system | 1.3.1.9 | NP_721702.1 or NP_722069.1 | -
(R)3-hydroxyoctanoyl-[acp]-[acyl-carrier protein]hydro-lyase (trans-oct-2-enoyl-[acyl-carrier-protein]-forming);(3R)-3-hydroxyoctanoyl-[acyl-carrier protein] dehydratase;(R)-3-hydroxyoctanoyl-[acp]dehydratase;3-hydroxyoctanoyl-[acp] dehydratase;3-hydroxyoctanoyl-[acyl-carrier-protein] dehydratase | 3-Hydroxy-octanoyl-ACPs → (2E)-Octenoyl-[acp] + H2O | system | 2.3.1.86, 2.3.1.85, 4.2.1.59 | NP_722064.1 | -
(R)-3-hydroxyhexanoyl-[acp] dehydratase;(3R)-3-hydroxyhexanoyl-[acyl-carrier protein] dehydratase;(R)3-hydroxyhexanoyl-[acp]-[acyl-carrier protein]hydro-lyase (trans-hex-2-enoyl-[acyl-carrier-protein]-forming) | D-3-Hydroxyhexanoyl-[acp] → (2E)-Hexenoyl-[acp] + H2O | system | 2.3.1.86, 2.3.1.85, 4.2.1.59 | NP_722064.1 | -
(3R)-3-hydroxydodecanoyl dehydratase;(R)-3-hydroxydodecanoyl-[acp] dehydratase;(3R)-3-hydroxydodecanoyl-[acyl-carrier protein] dehydratase;(R)3-hydroxydodecanoyl-[acp]-[acyl-carrier protein]hydro-lyase (trans-dodeca-2-enoyl-[acyl-carrier-protein]-forming) | D-3-Hydroxydodecanoyl-[acp] → (2E)-Dodecenoyl-[acp] + H2O | system | 2.3.1.86, 2.3.1.85, 4.2.1.59 | NP_722064.1 | -
(R)-3-hydroxypalmitoyl-ACP dehydratase;3-hydroxypalmitoyl-[acp] dehydratase;(3R)-3-hydroxypalmitoyl-[acyl-carrier protein] dehydratase | O-(S-3R-hydroxyhexadecanoylpantetheine-4'-phosphoryl)-L-serine residue → (2E)-Hexadecenoyl-[acp] + H2O | system | 2.3.1.86, 2.3.1.85, 4.2.1.59 | NP_722064.1 | 4881058

Subsystem: palmitate biosynthesis II (bacteria and plants)